Pathway: Nucleotide metabolism - Paracoccus seriniphilus
KEGG pathway psew01232
Organism: Paracoccus seriniphilus (Prokaryotes > Bacteria > Alphaproteobacteria > Paracoccus)
The steps and any description are KEGG's general ones. This genome's genes are matched to them by orthology.
Class: Pathway map

Deoxyribonucleotide biosynthesis, ADP/GDP/CDP/UDP => dATP/dGTP/dCTP/dUTP (module M00053, complete in this genome)
1. ADP => dADP. dADP + Thioredoxin disulfide + H2O <=> Thioredoxin + ADP (R02017, EC 1.17.4.1). Catalysed by ribonucleoside-diphosphate reductase alpha chain: nrdE (JHW44_16525), JHW44_19685; ribonucleoside-diphosphate reductase beta chain: nrdF (JHW44_16520).
2. dADP <=> dATP. ATP + dADP <=> ADP + dATP (R01137, EC 2.7.4.6). Catalysed by nucleoside-diphosphate kinase: ndk (JHW44_11970).
3. New starting compound: GDP => dGDP. dGDP + Thioredoxin disulfide + H2O <=> GDP + Thioredoxin (R02019, EC 1.17.4.1). Catalysed by ribonucleoside-diphosphate reductase alpha chain: nrdE, JHW44_19685; ribonucleoside-diphosphate reductase beta chain: nrdF.
4. dGDP <=> dGTP. ATP + dGDP <=> ADP + dGTP (R01857, EC 2.7.4.6). Catalysed by nucleoside-diphosphate kinase: ndk.
5. New starting compound: CDP => dCDP. dCDP + Thioredoxin disulfide + H2O <=> Thioredoxin + CDP (R02024, EC 1.17.4.1). Catalysed by ribonucleoside-diphosphate reductase alpha chain: nrdE, JHW44_19685; ribonucleoside-diphosphate reductase beta chain: nrdF.
6. dCDP <=> dCTP. ATP + dCDP <=> ADP + dCTP (R02326, EC 2.7.4.6). Catalysed by nucleoside-diphosphate kinase: ndk.
7. New starting compound: UDP <=> dUDP. dUDP + Thioredoxin disulfide + H2O <=> Thioredoxin + UDP (R02018, EC 1.17.4.1). Catalysed by ribonucleoside-diphosphate reductase alpha chain: nrdE, JHW44_19685; ribonucleoside-diphosphate reductase beta chain: nrdF.
8. dUDP <=> dUTP. ATP + dUDP <=> ADP + dUTP (R02331, EC 2.7.4.6). Catalysed by nucleoside-diphosphate kinase: ndk.

Pyrimidine deoxyribonucleotide biosynthesis, UDP => dTTP (module M00938, complete in this genome)
1. UDP <=> dUDP. Reaction R02018 (nrdE, JHW44_19685, nrdF), as in step 7 of module M00053.
2. dUDP <=> dUTP. Reaction R02331 (ndk), as in step 8 of module M00053.
3. dUTP => dUMP. dUTP + H2O <=> dUMP + Diphosphate (R02100, EC 3.6.1.23). Catalysed by dUTP diphosphatase: dut (JHW44_05265).
4. dUMP => dTMP. dUMP + 5,10-Methylenetetrahydrofolate <=> Dihydrofolate + dTMP (R02101, EC 2.1.1.45). Catalysed by thymidylate synthase: JHW44_01865.
5. dTMP => dTDP. ATP + dTMP <=> ADP + dTDP (R02094, EC 2.7.4.9). Catalysed by dTMP kinase: tmk (JHW44_06590).
6. dTDP <=> dTTP. ATP + dTDP <=> ADP + dTTP (R02093, EC 2.7.4.6). Catalysed by nucleoside-diphosphate kinase: ndk.

Guanine ribonucleotide biosynthesis, IMP => GDP,GTP (module M00050, complete in this genome)
1. IMP => Xanthosine 5'-phosphate. IMP + NAD+ + H2O <=> Xanthosine 5'-phosphate + NADH + H+ (R01130, EC 1.1.1.205). Catalysed by IMP dehydrogenase: guaB (JHW44_10405).
2. Xanthosine 5'-phosphate => GMP. ATP + Xanthosine 5'-phosphate + Ammonia <=> AMP + Diphosphate + GMP (R01230, EC 6.3.5.2). Catalysed by GMP synthase (glutamine-hydrolysing): guaA (JHW44_07325). Alternatively: ATP + Xanthosine 5'-phosphate + L-Glutamine + H2O <=> AMP + Diphosphate + GMP + L-Glutamate (R01231, EC 6.3.5.2). Catalysed by GMP synthase (glutamine-hydrolysing): guaA.
3. GMP <=> GDP. ATP + GMP <=> ADP + GDP (R00332, EC 2.7.4.8). Catalysed by guanylate kinase: gmk (JHW44_06230).
4. GDP <=> GTP. ATP + GDP <=> ADP + GTP (R00330, EC 2.7.4.6). Catalysed by nucleoside-diphosphate kinase: ndk.

Pyrimidine ribonucleotide biosynthesis, UMP => UDP/UTP,CDP/CTP (module M00052, complete in this genome)
1. UMP <=> UDP. ATP + UMP <=> ADP + UDP (R00158, EC 2.7.4.22). Catalysed by uridylate kinase: JHW44_07865.
2. UDP <=> UTP. ATP + UDP <=> ADP + UTP (R00156, EC 2.7.4.6). Catalysed by nucleoside-diphosphate kinase: ndk.
3. UTP => CTP. ATP + UTP + Ammonia <=> ADP + Orthophosphate + CTP (R00571, EC 6.3.4.2). Catalysed by CTP synthase: JHW44_11610. Alternatively: ATP + UTP + L-Glutamine + H2O <=> ADP + Orthophosphate + CTP + L-Glutamate (R00573, EC 6.3.4.2). Catalysed by CTP synthase: JHW44_11610.
4. CTP <=> CDP. ATP + CDP <=> ADP + CTP (R00570, EC 2.7.4.6). Catalysed by nucleoside-diphosphate kinase: ndk.

Adenine ribonucleotide degradation, AMP => Urate (module M00958, complete in this genome)
1. AMP => IMP. Reaction R00181. No gene is listed for this step.
2. IMP => Inosine. IMP + H2O <=> Inosine + Orthophosphate (R01126, EC 3.1.3.5). Catalysed by 5'/3'-nucleotidase: surE (JHW44_10255); 5'-nucleotidase / UDP-sugar diphosphatase: JHW44_04930.
3. From the substrate of step 1: AMP => Adenosine. AMP + H2O <=> Adenosine + Orthophosphate (R00183, EC 3.1.3.5). Catalysed by 5'/3'-nucleotidase: surE; 5'-nucleotidase / UDP-sugar diphosphatase: JHW44_04930.
4. Adenosine => Inosine. Adenosine + H2O <=> Inosine + Ammonia (R01560, EC 3.5.4.4). Catalysed by adenosine deaminase: JHW44_09100; purine-nucleoside/S-methyl-5'-thioadenosine phosphorylase / adenosine deaminase: pgeF (JHW44_09500).
5. Inosine <=> Hypoxanthine. Inosine + Orthophosphate <=> Hypoxanthine + alpha-D-Ribose 1-phosphate (R01863, EC 2.4.2.1). Catalysed by purine-nucleoside phosphorylase: JHW44_02835; purine-nucleoside/S-methyl-5'-thioadenosine phosphorylase / adenosine deaminase: pgeF.
6. Hypoxanthine => Xanthine. Hypoxanthine + NAD+ + H2O <=> Xanthine + NADH + H+ (R01768, EC 1.17.1.4). Catalysed by xanthine dehydrogenase small subunit: xdhA (JHW44_10480); xanthine dehydrogenase large subunit: xdhB (JHW44_10475).
7. Xanthine => Urate. Xanthine + NAD+ + H2O <=> Urate + NADH + H+ (R02103, EC 1.17.1.4). Catalysed by xanthine dehydrogenase small subunit: xdhA; xanthine dehydrogenase large subunit: xdhB.

Adenine ribonucleotide biosynthesis, IMP => ADP,ATP (module M00049, complete in this genome)
1. IMP => N6-(1,2-Dicarboxyethyl)-AMP. GTP + IMP + L-Aspartate <=> GDP + Orthophosphate + N6-(1,2-Dicarboxyethyl)-AMP (R01135, EC 6.3.4.4). Catalysed by adenylosuccinate synthase: JHW44_09170.
2. N6-(1,2-Dicarboxyethyl)-AMP => AMP. N6-(1,2-Dicarboxyethyl)-AMP <=> Fumarate + AMP (R01083, EC 4.3.2.2). Catalysed by adenylosuccinate lyase: JHW44_06835.
3. AMP <=> ADP. ATP + AMP <=> 2 ADP (R00127, EC 2.7.4.3). Catalysed by adenylate kinase: JHW44_04090.
4. ADP <=> ATP. ATP + NDP <=> ADP + Nucleoside triphosphate (R00331, EC 2.7.4.6). Catalysed by nucleoside-diphosphate kinase: ndk.

Guanine ribonucleotide degradation, GMP => Urate (module M00959, complete in this genome)
1. GMP => Guanosine. GMP + H2O <=> Guanosine + Orthophosphate (R01227, EC 3.1.3.5). Catalysed by 5'/3'-nucleotidase: surE; 5'-nucleotidase / UDP-sugar diphosphatase: JHW44_04930.
2. Guanosine <=> Guanine. Guanosine + Orthophosphate <=> Guanine + alpha-D-Ribose 1-phosphate (R02147, EC 2.4.2.1). Catalysed by purine-nucleoside phosphorylase: JHW44_02835; purine-nucleoside/S-methyl-5'-thioadenosine phosphorylase / adenosine deaminase: pgeF.
3. Guanine => Xanthine. Guanine + H2O <=> Xanthine + Ammonia (R01676, EC 3.5.4.3). Catalysed by guanine deaminase: guaD (JHW44_10465).
4. Xanthine => Urate. Reaction R02103 (xdhA, xdhB), as in step 7 of module M00958.

Further reactions
AMP => Adenine. AMP + H2O <=> Adenine + D-Ribose 5-phosphate (R00182, EC 3.2.2.4). Catalysed by AMP nucleosidase: JHW44_01125.
Adenine <=> AMP. AMP + Diphosphate <=> Adenine + 5-Phospho-alpha-D-ribose 1-diphosphate (R00190, EC 2.4.2.7). Catalysed by adenine phosphoribosyltransferase: JHW44_03775.
Adenine => Hypoxanthine. Adenine + H2O <=> Hypoxanthine + Ammonia (R01244, EC 3.5.4.2). Catalysed by adenine deaminase: ade (JHW44_08960).
dGTP => Deoxyguanosine. dGTP + H2O <=> Deoxyguanosine + Triphosphate (R01856, EC 3.1.5.1). Catalysed by dGTPase: dgt (JHW44_09620), JHW44_11330.
dGMP => Deoxyguanosine. dGMP + H2O <=> Deoxyguanosine + Orthophosphate (R01968, EC 3.1.3.5, 3.1.3.89). Catalysed by 5'/3'-nucleotidase: surE; 5'-nucleotidase: JHW44_00735; 5'-nucleotidase / UDP-sugar diphosphatase: JHW44_04930.
Deoxyguanosine <=> Guanine. Deoxyguanosine + Orthophosphate <=> Guanine + 2-Deoxy-D-ribose 1-phosphate (R01969, EC 2.4.2.1). Catalysed by purine-nucleoside phosphorylase: JHW44_02835.
Guanine => GMP. GMP + Diphosphate <=> Guanine + 5-Phospho-alpha-D-ribose 1-diphosphate (R01229, EC 2.4.2.22). Catalysed by xanthine phosphoribosyltransferase: gpt (JHW44_05645).
dGMP <=> dGDP. ATP + dGMP <=> ADP + dGDP (R02090, EC 2.7.4.8). Catalysed by guanylate kinase: gmk.
Uracil => UMP. UMP + Diphosphate <=> Uracil + 5-Phospho-alpha-D-ribose 1-diphosphate (R00966, EC 2.4.2.9). Catalysed by uracil phosphoribosyltransferase: upp (JHW44_09095).
UMP => Uridine. UMP + H2O <=> Uridine + Orthophosphate (R00963, EC 3.1.3.5). Catalysed by 5'/3'-nucleotidase: surE; 5'-nucleotidase / UDP-sugar diphosphatase: JHW44_04930.
CMP => Cytidine. CMP + H2O <=> Cytidine + Orthophosphate (R00511, EC 3.1.3.5). Catalysed by 5'/3'-nucleotidase: surE; 5'-nucleotidase / UDP-sugar diphosphatase: JHW44_04930.
CMP <=> CDP. ATP + CMP <=> ADP + CDP (R00512, EC 2.7.4.25). Catalysed by CMP/dCMP kinase: JHW44_08965.
Cytidine => Uridine. Cytidine + H2O <=> Uridine + Ammonia (R01878, EC 3.5.4.5). Catalysed by cytidine deaminase: JHW44_09115.
dUMP => dUDP. ATP + dUMP <=> ADP + dUDP (R02098, EC 2.7.4.9). Catalysed by dTMP kinase: tmk.
dUMP => Deoxyuridine. dUMP + H2O <=> Deoxyuridine + Orthophosphate (R02102, EC 3.1.3.5, 3.1.3.89). Catalysed by 5'/3'-nucleotidase: surE; 5'-nucleotidase: JHW44_00735; 5'-nucleotidase / UDP-sugar diphosphatase: JHW44_04930.
Deoxyuridine => dUMP. ATP + Deoxyuridine <=> ADP + dUMP (R02099, EC 2.7.1.21). Catalysed by thymidine kinase: JHW44_06605.
dCMP => Deoxycytidine. dCMP + H2O <=> Deoxycytidine + Orthophosphate (R01664, EC 3.1.3.5, 3.1.3.89). Catalysed by 5'/3'-nucleotidase: surE; 5'-nucleotidase: JHW44_00735; 5'-nucleotidase / UDP-sugar diphosphatase: JHW44_04930.
dCMP <=> dCDP. ATP + dCMP <=> ADP + dCDP (R01665, EC 2.7.4.25). Catalysed by CMP/dCMP kinase: JHW44_08965.
Deoxycytidine => Deoxyuridine. Deoxycytidine + H2O <=> Deoxyuridine + Ammonia (R02485, EC 3.5.4.5). Catalysed by cytidine deaminase: JHW44_09115.
dCTP => dUTP. dCTP + H2O <=> dUTP + Ammonia (R02325, EC 3.5.4.13). Catalysed by dCTP deaminase: JHW44_11770.
dTMP => Thymidine. dTMP + H2O <=> Thymidine + Orthophosphate (R01569, EC 3.1.3.5, 3.1.3.89). Catalysed by 5'/3'-nucleotidase: surE; 5'-nucleotidase: JHW44_00735; 5'-nucleotidase / UDP-sugar diphosphatase: JHW44_04930.
Thymidine => dTMP. ATP + Thymidine <=> ADP + dTMP (R01567, EC 2.7.1.21). Catalysed by thymidine kinase: JHW44_06605.
Thymidine <=> Thymine. Thymidine + Orthophosphate <=> Thymine + 2-Deoxy-D-ribose 1-phosphate (R01570, EC 2.4.2.4). Catalysed by thymidine phosphorylase: JHW44_09110.
dTTP => dTMP. dTTP + H2O <=> dTMP + Diphosphate (R11323, EC 3.6.1.9, 3.6.1.-). Catalysed by nucleoside triphosphate diphosphatase: mazG (JHW44_11030); nucleoside triphosphate pyrophosphatase: maf (JHW44_10580).
Adenosine <=> Adenine. Adenosine + Orthophosphate <=> Adenine + alpha-D-Ribose 1-phosphate (R01561, EC 2.4.2.1). Catalysed by purine-nucleoside phosphorylase: JHW44_02835; purine-nucleoside/S-methyl-5'-thioadenosine phosphorylase / adenosine deaminase: pgeF.
Xanthine => Xanthosine 5'-phosphate. Xanthosine 5'-phosphate + Diphosphate <=> Xanthine + 5-Phospho-alpha-D-ribose 1-diphosphate (R02142, EC 2.4.2.22). Catalysed by xanthine phosphoribosyltransferase: gpt.
Xanthosine 5'-phosphate => Xanthosine. Xanthosine 5'-phosphate + H2O <=> Xanthosine + Orthophosphate (R02719, EC 3.1.3.5). Catalysed by 5'/3'-nucleotidase: surE; 5'-nucleotidase / UDP-sugar diphosphatase: JHW44_04930.
Xanthosine <=> Xanthine. Xanthosine + Orthophosphate <=> Xanthine + alpha-D-Ribose 1-phosphate (R02297, EC 2.4.2.1). Catalysed by purine-nucleoside phosphorylase: JHW44_02835.
ATP => AMP. ATP + H2O <=> AMP + Diphosphate (R00087, EC 3.6.1.9). Catalysed by nucleoside triphosphate diphosphatase: mazG.
GTP => GMP. GTP + H2O <=> GMP + Diphosphate (R00426, EC 3.6.1.9). Catalysed by nucleoside triphosphate diphosphatase: mazG.
UTP => UMP. UTP + H2O <=> UMP + Diphosphate (R00662, EC 3.6.1.9, 3.6.1.-). Catalysed by nucleoside triphosphate diphosphatase: mazG; nucleoside triphosphate pyrophosphatase: maf.
CTP => CMP. CTP + H2O <=> CMP + Diphosphate (R00515, EC 3.6.1.9, 3.6.1.-). Catalysed by nucleoside triphosphate diphosphatase: mazG; nucleoside triphosphate pyrophosphatase: maf.
XTP => Xanthosine 5'-phosphate. XTP + H2O <=> Xanthosine 5'-phosphate + Diphosphate (R02720, EC 3.6.1.66). Catalysed by XTP/dITP diphosphohydrolase: rdgB (JHW44_00990).
dIDP <=> dITP. ATP + dIDP <=> ADP + dITP (R03530, EC 2.7.4.6). Catalysed by nucleoside-diphosphate kinase: ndk.
dITP => 2'-Deoxyinosine 5'-phosphate. dITP + H2O <=> 2'-Deoxyinosine 5'-phosphate + Diphosphate (R03531, EC 3.6.1.66). Catalysed by XTP/dITP diphosphohydrolase: rdgB.
2'-Deoxyinosine 5'-phosphate => Deoxyinosine. 2'-Deoxyinosine 5'-phosphate + H2O <=> Deoxyinosine + Orthophosphate (R12958, EC 3.1.3.5, 3.1.3.89). Catalysed by 5'/3'-nucleotidase: surE; 5'-nucleotidase: JHW44_00735; 5'-nucleotidase / UDP-sugar diphosphatase: JHW44_04930.
Deoxyinosine <=> Hypoxanthine. Deoxyinosine + Orthophosphate <=> Hypoxanthine + 2-Deoxy-D-ribose 1-phosphate (R02748, EC 2.4.2.1). Catalysed by purine-nucleoside phosphorylase: JHW44_02835.
IDP <=> ITP. ATP + IDP <=> ADP + ITP (R00722, EC 2.7.4.6). Catalysed by nucleoside-diphosphate kinase: ndk.
dAMP <=> dADP. ATP + dAMP <=> ADP + dADP (R01547, EC 2.7.4.3). Catalysed by adenylate kinase: JHW44_04090.
dAMP => Deoxyadenosine. dAMP + H2O <=> Deoxyadenosine + Orthophosphate (R02088, EC 3.1.3.5, 3.1.3.89). Catalysed by 5'/3'-nucleotidase: surE; 5'-nucleotidase: JHW44_00735; 5'-nucleotidase / UDP-sugar diphosphatase: JHW44_04930.
Deoxyadenosine => Deoxyinosine. Deoxyadenosine + H2O <=> Deoxyinosine + Ammonia (R02556, EC 3.5.4.4). Catalysed by adenosine deaminase: JHW44_09100.
Deoxyadenosine <=> Adenine. Deoxyadenosine + Orthophosphate <=> Adenine + 2-Deoxy-D-ribose 1-phosphate (R02557, EC 2.4.2.1). Catalysed by purine-nucleoside phosphorylase: JHW44_02835.

Modules complete in this genome
Adenine ribonucleotide biosynthesis, IMP => ADP,ATP (M00049)
Guanine ribonucleotide biosynthesis, IMP => GDP,GTP (M00050)
Pyrimidine ribonucleotide biosynthesis, UMP => UDP/UTP,CDP/CTP (M00052)
Deoxyribonucleotide biosynthesis, ADP/GDP/CDP/UDP => dATP/dGTP/dCTP/dUTP (M00053)
Pyrimidine deoxyribonucleotide biosynthesis, UDP => dTTP (M00938)
Guanine ribonucleotide degradation, GMP => Urate (M00959)
Adenine ribonucleotide degradation, AMP => Urate (M00958)
